One subsystem of KBase model GCF_000012245.1, a genome-scale metabolic model of Pseudomonas syringae pv. syringae B728a: 3 reactions and 4 genes.
The model file names no subsystems; reactions are grouped by the subsystem or pathway that their identifiers have in BiGG, VMH, KEGG or MetaCyc, so a group may be only a fragment of its pathway.

1. (R)-3-Hydroxybutanoate:NAD+ oxidoreductase, EC 1.1.1.30
   NAD + (R)-3-Hydroxybutanoate ⇌ NADH + H+ + Acetoacetate  (cytosol)
   Genes: Psyr_0466

2. succinyl-CoA:acetoacetate CoA-transferase, EC 2.8.3.5
   Succinyl-CoA + Acetoacetate ⇌ Succinate + Acetoacetyl-CoA  (cytosol)
   Genes: Psyr_3238 or Psyr_3237

3. (S)-3-hydroxy-3-methylglutaryl-CoA acetoacetate-lyase (acetyl-CoA-forming), EC 4.1.3.4
   HMG-CoA ⇌ Acetyl-CoA + Acetoacetate  (cytosol)
   Genes: Psyr_2471

Genes: Psyr_3238, Psyr_3237, Psyr_0466, Psyr_2471

Subsystem: Synthesis and degradation of ketone bodies